mandelate degradation I in an organism or community that the file does not name
Subsystem of MGYG000316505.gff (ParkinsonLab/ChickenGIT_modeling), a genome-scale metabolic model of an organism or community that the file does not name. It holds 11 reactions and 2 genes.

reaction | equation | compartment | EC | gene rule | PMID
rxn00957_c0: 4-hydroxybenzaldehyde:NAD+ oxidoreductase | H2O + NAD + p-Hydroxybenzaldehyde ⇌ 2 H+ + NADH + 4-Hydroxybenzoate | cytosol | 1.2.1.28 | - | -
rxn00958_c0: 4-Hydroxybenzaldehyde:NADP+ oxidoreductase | H2O + NADP + p-Hydroxybenzaldehyde ⇌ 2 H+ + NADPH + 4-Hydroxybenzoate | cytosol | 1.2.1.7 | MGYG000316505_12_25389_26666 | -
rxn01032_c0: Benzaldehyde:NAD+ oxidoreductase | H2O + NAD + Benzaldehyde ⇌ 2 H+ + NADH + Benzoate | cytosol | 1.2.1.28 | MGYG000316505_7_53260_51785 | -
rxn01033_c0: benzaldehyde:NADP+ oxidoreductase | H2O + NADP + Benzaldehyde ⇌ 2 H+ + NADPH + Benzoate | cytosol | 1.2.1.7 | MGYG000316505_12_25389_26666 | -
rxn03601_c0: p-Methylbenzaldehyde:NADP+ oxidoreductase | H2O + NADP + p-Tolualdehyde ⇌ 2 H+ + NADPH + Toluate | cytosol | 1.2.1.7 | MGYG000316505_12_25389_26666 or MGYG000316505_7_53260_51785 | -
rxn12782_c0: Benzaldehyde dehydrogenase | H2O + NAD + p-Tolualdehyde ⇌ 2 H+ + NADH + Toluate | cytosol | 1.2.1.7 | MGYG000316505_12_25389_26666 | -
rxn03934_c0: rxn03934 | H2O + NADP + o-Tolualdehyde ⇌ 2 H+ + NADPH + o-Toluate | cytosol | 1.2.1.7 | MGYG000316505_12_25389_26666 or MGYG000316505_7_53260_51785 | -
rxn03935_c0: rxn03935 | H2O + NADP + m-Tolualdehyde ⇌ 2 H+ + NADPH + m-toluate | cytosol | 1.2.1.7 | MGYG000316505_12_25389_26666 or MGYG000316505_7_53260_51785 | -
rxn12781_c0: Benzaldehyde dehydrogenase | H2O + NAD + m-Tolualdehyde ⇌ 2 H+ + NADH + m-toluate | cytosol | 1.2.1.7 | MGYG000316505_12_25389_26666 | -
rxn07481_c0: 3-hydroxybenzaldehyde:NADP+ oxidoreductase | H2O + NADP + 3-Hydroxybenzaldehyde ⇌ 2 H+ + NADPH + 3-Hydroxybenzoate | cytosol | 1.2.1.7 | MGYG000316505_12_25389_26666 | -
rxn07482_c0: 3-hydroxybenzaldehyde:NAD+ oxidoreductase | H2O + NAD + 3-Hydroxybenzaldehyde ⇌ 2 H+ + NADH + 3-Hydroxybenzoate | cytosol | 1.2.1.28 | - | -